gapfilled_cpd00067_c0 (C-CoMP-STC/GEM-mit1002): Propanoate metabolism
Organism: an organism or community that the file does not name
11 reactions and 14 genes.
The model file names no subsystems; reactions are grouped by the subsystem or pathway that their identifiers have in BiGG, VMH, KEGG or MetaCyc, so a group may be only a fragment of its pathway.

- Methylisocitrate <=> Pyruvate + Succinate in the cytosol. (2S,3R)-3-hydroxybutane-1,2,3-tricarboxylate pyruvate-lyase (succinate-forming) (EC 4.1.3.30), encoded by 3023.
- Pyruvate + D-methylmalonyl-CoA <=> Oxaloacetate + Propionyl-CoA in the cytosol. (S)-2-Methyl-3-oxopropanoyl-CoA:pyruvate carboxyltransferase (EC 2.1.3.1), no gene assigned.
- H2O + Oxaloacetate + Propionyl-CoA => CoA + H+ + 2-Methylcitrate in the cytosol. propanoyl-CoA:oxaloacetate C-propanoyltransferase (thioester-hydrolysing, 1-carboxyethyl-forming) (EC 2.3.3.5, 4.1.3.31), encoded by 3024.
- Phosphate + Propionyl-CoA <=> CoA + Propionyl phosphate in the cytosol. propanoyl-CoA:phosphate propanoyltransferase (EC 2.3.1.-, 2.3.1.222, 2.3.1.8), encoded by 1421.
- ATP + Propionate <=> ADP + Propionyl phosphate in the cytosol. ATP:propanoate phosphotransferase (EC 2.7.2.1, 2.7.2.15), no gene assigned.
- Glycerone-phosphate => Phosphate + 2-Oxopropanal in the cytosol. glycerone-phosphate phosphate-lyase (methylglyoxal-forming) (EC 4.2.3.3), encoded by 458 or 1799.
- NADPH + H+ + 2-Oxopropanal <=> NADP + Acetol in the cytosol. aldose reductase (methylglyoxal) (EC 1.1.1.-), encoded by 2377.
- CoA + Propionyladenylate => AMP + H+ + Propionyl-CoA in the cytosol. Propionyladenylate:CoA propionyltransferase (EC 6.2.1.1, 6.2.1.17), encoded by 3404.
- ATP + CoA + Propionate => ADP + Phosphate + Propionyl-CoA in the cytosol. Propanoate:CoA ligase (ADP-forming) (EC 6.2.1.13), encoded by 1410.
- Methylisocitrate <=> H2O + cis-2-Methylaconitate in the cytosol. (2S,3R)-3-Hydroxybutane-1,2,3-tricarboxylate hydro-lyase (EC 4.2.1.99), encoded by 362.
- NADH + H+ + Propanal <=> NAD + Optal in the cytosol. Propane-1,3-diol:NAD+ 1-oxidoreductase (EC 1.1.1.1, 1.1.1.202), encoded by 616 or 1394 or 3149 or 358 or 1446.

Genes: 3024, 3023, 458, 1799, 1421, 3404, 1410, 362, 2377, 616, 1394, 3149, 358, 1446